beta-Alanine metabolism - Brachyspira pilosicoli B2904
KEGG pathway bpj00410
Organism: Brachyspira pilosicoli B2904 (Prokaryotes > Bacteria > Spirochaetota > Brachyspira)
Derived from the reference map by orthology, which does not show that the pathway is active here.
Class: Metabolism > Metabolism of other amino acids

[Reactions]
  Propanoyl-CoA <=> Propenoyl-CoA. Electron-transferring flavoprotein + Propanoyl-CoA <=> Reduced electron-transferring flavoprotein + Propenoyl-CoA (R04432, EC 1.3.8.1). Catalysed by butyryl-CoA dehydrogenase: B2904_orf307.
  L-Aspartate => beta-Alanine. L-Aspartate <=> beta-Alanine + CO2 (R00489, EC 4.1.1.11). Catalysed by aspartate 1-decarboxylase: B2904_orf1374.
  5,6-Dihydrouracil <=> 3-Ureidopropionate. 5,6-Dihydrouracil + H2O <=> 3-Ureidopropionate (R02269, EC 3.5.2.2). Catalysed by dihydropyrimidinase: B2904_orf2111.
  3-Aminopropanal => beta-Alanine. 3-Aminopropanal + NAD+ + H2O <=> beta-Alanine + NADH + H+ (R00904, EC 1.2.1.3). Catalysed by aldehyde dehydrogenase (NAD+): ywdH (B2904_orf1130).
  4-Aminobutyraldehyde => 4-Aminobutanoate. 4-Aminobutyraldehyde + NAD+ + H2O <=> 4-Aminobutanoate + NADH + H+ (R02549, EC 1.2.1.3). Catalysed by aldehyde dehydrogenase (NAD+): ywdH.
